Transport, Outer Membrane Porin in Escherichia coli (genome 562.63869) (part 1 of 2)
Subsystem of BiGGr 562_63869, a genome-scale metabolic model of Escherichia coli (genome 562.63869). It holds 275 reactions and 8 genes.
The model file names no subsystems; reactions are grouped by the subsystem or pathway that their identifiers have in BiGG, VMH, KEGG or MetaCyc, so a group may be only a fragment of its pathway.

- meso-2,6-diaminopimelic acid dizwitterion [extracellular space] <-> meso-2,6-diaminopimelic acid dizwitterion [periplasm]. meso-2,6-Diaminoheptanedioate transport via diffusion (extracellular to periplasm), encoded by HJCGBEEI_00304 or HJCGBEEI_01049 or HJCGBEEI_01511 or HJCGBEEI_02371.
- trans-3-coumarate [extracellular space] <-> trans-3-coumarate [periplasm]. 3-hydroxycinnamic acid transport via diffusion (extracellular to periplasm), encoded by HJCGBEEI_00304 or HJCGBEEI_01049 or HJCGBEEI_01511 or HJCGBEEI_02371.
- 3-(3-hydroxyphenyl)propanoate [extracellular space] <-> 3-(3-hydroxyphenyl)propanoate [periplasm]. 3-(3-hydroxyphenyl)propionate transport via diffusion (extracellular to periplasm), encoded by HJCGBEEI_01049 or HJCGBEEI_01511 or HJCGBEEI_02371 or HJCGBEEI_00304.
- acetate [extracellular space] <-> acetate [periplasm]. Acetate transport via diffusion (extracellular to periplasm), encoded by HJCGBEEI_00304 or HJCGBEEI_01049 or HJCGBEEI_01511 or HJCGBEEI_02371.
- acetaldehyde [extracellular space] <-> acetaldehyde [periplasm]. acetaldehyde transport via diffusion (extracellular to periplasm), encoded by HJCGBEEI_00304 or HJCGBEEI_01049 or HJCGBEEI_01511 or HJCGBEEI_02371.
- N-acetyl-D-mannosamine [extracellular space] <-> N-acetyl-D-mannosamine [periplasm]. N-acetyl-D-mannosamine transport via diffusion (extracellular to periplasm), encoded by HJCGBEEI_02371 or HJCGBEEI_00304 or HJCGBEEI_01049 or HJCGBEEI_01511.
- N-Acetylmuramate [extracellular space] -> N-Acetylmuramate [periplasm]. N-acetylmuramate transport via diffusion (extracellular to periplasm), encoded by HJCGBEEI_00304 or HJCGBEEI_01049 or HJCGBEEI_01511 or HJCGBEEI_02371.
- L-glutamate(1-) [extracellular space] <-> L-glutamate(1-) [periplasm]. L-glutamate transport via diffusion (extracellular to periplasm), encoded by HJCGBEEI_00304 or HJCGBEEI_01049 or HJCGBEEI_01511 or HJCGBEEI_02371.
- glycine [extracellular space] <-> glycine [periplasm]. Glycine transport via diffusion (extracellular to periplasm), encoded by HJCGBEEI_00304 or HJCGBEEI_01049 or HJCGBEEI_01511 or HJCGBEEI_02371.
- D-glyceraldehyde [extracellular space] <-> D-glyceraldehyde [periplasm]. Glyceraldehyde transport via diffusion (extracellular to periplasm), encoded by HJCGBEEI_00304 or HJCGBEEI_01049 or HJCGBEEI_01511 or HJCGBEEI_02371.
- glycine betaine [extracellular space] <-> glycine betaine [periplasm]. Glycine betaine transport via diffusion (extracellular to periplasm), encoded by HJCGBEEI_00304 or HJCGBEEI_01049 or HJCGBEEI_01511 or HJCGBEEI_02371.
- glycerol [extracellular space] <-> glycerol [periplasm]. glycerol transport via diffusion (extracellular to periplasm), encoded by HJCGBEEI_00304 or HJCGBEEI_01049 or HJCGBEEI_01511 or HJCGBEEI_02371.
- sn-glycerol 3-phosphate(2-) [extracellular space] <-> sn-glycerol 3-phosphate(2-) [periplasm]. Glycerol-3-phosphate transport via diffusion (extracellular to periplasm), encoded by HJCGBEEI_00304 or HJCGBEEI_01049 or HJCGBEEI_01511 or HJCGBEEI_02371.
- glycolate [extracellular space] <-> glycolate [periplasm]. glycolate transport via diffusion (extracellular to periplasm), encoded by HJCGBEEI_00304 or HJCGBEEI_01049 or HJCGBEEI_01511 or HJCGBEEI_02371.
- GTP(4-) [extracellular space] <-> GTP(4-) [periplasm]. GTP transport via diffusion (extracellular to periplasm), encoded by HJCGBEEI_01511 or HJCGBEEI_02371 or HJCGBEEI_00304 or HJCGBEEI_01049.
- hydron [extracellular space] <-> hydron [periplasm]. proton transport via diffusion (extracellular to periplasm), encoded by HJCGBEEI_00304 or HJCGBEEI_01049 or HJCGBEEI_01511 or HJCGBEEI_02371.
- dihydrogen [extracellular space] <-> dihydrogen [periplasm]. hydrogen transport via diffusion (extracellular to periplasm), encoded by HJCGBEEI_00304 or HJCGBEEI_01049 or HJCGBEEI_01511 or HJCGBEEI_02371.
- water [extracellular space] <-> water [periplasm]. H2O transport via diffusion (extracellular to periplasm), encoded by HJCGBEEI_04214 or HJCGBEEI_01480 or HJCGBEEI_01080 or HJCGBEEI_02371 or HJCGBEEI_00304 or HJCGBEEI_01511 or HJCGBEEI_01049.
- cadaverine(2+) [extracellular space] <-> cadaverine(2+) [periplasm]. 1,5-Diaminopentane transport via diffusion (extracellular to periplasm), encoded by HJCGBEEI_00304 or HJCGBEEI_01049 or HJCGBEEI_01511 or HJCGBEEI_02371.
- (S)-propane-1,2-diol [extracellular space] <-> (S)-propane-1,2-diol [periplasm]. (S)-Propane-1,2-diol transport via diffusion (extracellular to periplasm), encoded by HJCGBEEI_00304 or HJCGBEEI_01049 or HJCGBEEI_01511 or HJCGBEEI_02371.
- 2-dehydro-3-deoxy-D-gluconate [extracellular space] <-> 2-dehydro-3-deoxy-D-gluconate [periplasm]. 2-dehydro-3-deoxy-D-gluconate transport via diffusion (extracellular to periplasm), encoded by HJCGBEEI_00304 or HJCGBEEI_01049 or HJCGBEEI_01511 or HJCGBEEI_02371.
- aldehydo-D-galacturonate [extracellular space] <-> aldehydo-D-galacturonate [periplasm]. D-galacturonate transport via diffusion (extracellular to periplasm), encoded by HJCGBEEI_00304 or HJCGBEEI_01049 or HJCGBEEI_01511 or HJCGBEEI_02371.
- alpha-D-galactose [extracellular space] <-> alpha-D-galactose [periplasm]. D-galactose transport via diffusion (extracellular to periplasm), encoded by HJCGBEEI_00304 or HJCGBEEI_01049 or HJCGBEEI_01511 or HJCGBEEI_02371.
- galactarate(2-) [extracellular space] <-> galactarate(2-) [periplasm]. D-galactarte transport via diffusion (extracellular to periplasm), encoded by HJCGBEEI_00304 or HJCGBEEI_01049 or HJCGBEEI_01511 or HJCGBEEI_02371.
- D-galactonate [extracellular space] <-> D-galactonate [periplasm]. D-galactonate transport via diffusion (extracellular to periplasm), encoded by HJCGBEEI_00304 or HJCGBEEI_01049 or HJCGBEEI_01511 or HJCGBEEI_02371.
- galactitol [extracellular space] <-> galactitol [periplasm]. Galactitol transport via diffusion (extracellular to periplasm), encoded by HJCGBEEI_00304 or HJCGBEEI_01049 or HJCGBEEI_01511 or HJCGBEEI_02371.
- 2-ammonio-2-deoxy-D-glucopyranose [extracellular space] <-> 2-ammonio-2-deoxy-D-glucopyranose [periplasm]. D-glucosamine transport via diffusion (extracellular to periplasm), encoded by HJCGBEEI_00304 or HJCGBEEI_01049 or HJCGBEEI_01511 or HJCGBEEI_02371.
- 4-(trimethylammonio)butanoate [extracellular space] <-> 4-(trimethylammonio)butanoate [periplasm]. gamma-butyrobetaine transport via diffusion (extracellular to periplasm), encoded by HJCGBEEI_00304 or HJCGBEEI_01049 or HJCGBEEI_01511 or HJCGBEEI_02371.
- 3H-indole [extracellular space] <-> 3H-indole [periplasm]. Indole transport via diffusion (extracellular to periplasm), encoded by HJCGBEEI_00304 or HJCGBEEI_01049 or HJCGBEEI_01511 or HJCGBEEI_02371.
- (S)-lactate [extracellular space] <-> (S)-lactate [periplasm]. L-lactate transport via diffusion (extracellular to periplasm), encoded by HJCGBEEI_01049 or HJCGBEEI_01511 or HJCGBEEI_02371 or HJCGBEEI_00304.
- L-histidine zwitterion [extracellular space] <-> L-histidine zwitterion [periplasm]. L-histidine transport via diffusion (extracellular to periplasm), encoded by HJCGBEEI_00304 or HJCGBEEI_01049 or HJCGBEEI_01511 or HJCGBEEI_02371.
- hexanoate [extracellular space] <-> hexanoate [periplasm]. Hexanoate transport via diffusion (extracellular to periplasm), encoded by HJCGBEEI_00304 or HJCGBEEI_01049 or HJCGBEEI_01511 or HJCGBEEI_02371.
- hypoxanthine [extracellular space] <-> hypoxanthine [periplasm]. Hypoxanthine transport via diffusion (extracellular to periplasm), encoded by HJCGBEEI_02371 or HJCGBEEI_00304 or HJCGBEEI_01049 or HJCGBEEI_01511.
- L-idonate [extracellular space] <-> L-idonate [periplasm]. L-idonate transport via diffusion (extracellular to periplasm), encoded by HJCGBEEI_00304 or HJCGBEEI_01049 or HJCGBEEI_01511 or HJCGBEEI_02371.
- L-isoleucine zwitterion [extracellular space] <-> L-isoleucine zwitterion [periplasm]. L-isoleucine transport via diffusion (extracellular to periplasm), encoded by HJCGBEEI_00304 or HJCGBEEI_01049 or HJCGBEEI_01511 or HJCGBEEI_02371.
- myo-inositol [extracellular space] <-> myo-inositol [periplasm]. inositol transport via diffusion (extracellular to periplasm), encoded by HJCGBEEI_00304 or HJCGBEEI_01049 or HJCGBEEI_01511 or HJCGBEEI_02371.
- potassium(1+) [extracellular space] <-> potassium(1+) [periplasm]. potassium transport via diffusion (extracellular to periplasm), encoded by HJCGBEEI_00304 or HJCGBEEI_01049 or HJCGBEEI_01511 or HJCGBEEI_02371.
- D-glucarate(2-) [extracellular space] <-> D-glucarate(2-) [periplasm]. D-glucarate transport via diffusion (extracellular to periplasm), encoded by HJCGBEEI_00304 or HJCGBEEI_01049 or HJCGBEEI_01511 or HJCGBEEI_02371.
- D-gluconate [extracellular space] <-> D-gluconate [periplasm]. D-gluconate transport via diffusion (extracellular to periplasm), encoded by HJCGBEEI_00304 or HJCGBEEI_01049 or HJCGBEEI_01511 or HJCGBEEI_02371.
- D-glucopyranuronate [extracellular space] <-> D-glucopyranuronate [periplasm]. D-glucuronat transport via diffusion (extracellular to periplasm), encoded by HJCGBEEI_00304 or HJCGBEEI_01049 or HJCGBEEI_01511 or HJCGBEEI_02371.
- L-glutamine [extracellular space] <-> L-glutamine [periplasm]. L-glutamine transport via diffusion (extracellular to periplasm), encoded by HJCGBEEI_01049 or HJCGBEEI_01511 or HJCGBEEI_02371 or HJCGBEEI_00304.
- dioxygen [extracellular space] <-> dioxygen [periplasm]. oxygen transport via diffusion (extracellular to periplasm), encoded by HJCGBEEI_00304 or HJCGBEEI_01049 or HJCGBEEI_01511 or HJCGBEEI_02371.
- octanoate [extracellular space] <-> octanoate [periplasm]. Octanoate transport via diffusion (extracellular to periplasm), encoded by HJCGBEEI_00304 or HJCGBEEI_01049 or HJCGBEEI_01511 or HJCGBEEI_02371.
- (R)-lactate [extracellular space] <-> (R)-lactate [periplasm]. D-lactate transport via diffusion (extracellular to periplasm), encoded by HJCGBEEI_00304 or HJCGBEEI_01049 or HJCGBEEI_01511 or HJCGBEEI_02371.
- L-ornithinium(1+) [extracellular space] <-> L-ornithinium(1+) [periplasm]. ornithine transport via diffusion (extracellular to periplasm), encoded by HJCGBEEI_00304 or HJCGBEEI_01049 or HJCGBEEI_01511 or HJCGBEEI_02371.
- fructosyllysine(1+) [extracellular space] <-> fructosyllysine(1+) [periplasm]. fructoselysine transporter via diffusion (extracellular), encoded by HJCGBEEI_00304 or HJCGBEEI_01049 or HJCGBEEI_01511 or HJCGBEEI_02371.
- L-aspartate(1-) [extracellular space] <-> L-aspartate(1-) [periplasm]. L-aspartate transport via diffusion (extracellular to periplasm), encoded by HJCGBEEI_00304 or HJCGBEEI_01049 or HJCGBEEI_01511 or HJCGBEEI_02371.
- L-phenylalanine zwitterion [extracellular space] <-> L-phenylalanine zwitterion [periplasm]. L-phenylalanine transport via diffusion (extracellular to periplasm), encoded by HJCGBEEI_00304 or HJCGBEEI_01049 or HJCGBEEI_01511 or HJCGBEEI_02371.
- hydrogenphosphate [extracellular space] <-> hydrogenphosphate [periplasm]. phosphate transport via diffusion (extracellular to periplasm), encoded by HJCGBEEI_00304 or HJCGBEEI_01049 or HJCGBEEI_01511 or HJCGBEEI_02371.
- L-rhamnopyranose [extracellular space] <-> L-rhamnopyranose [periplasm]. L-rhamnose transport via diffusion (extracellular to periplasm), encoded by HJCGBEEI_00304 or HJCGBEEI_02371 or HJCGBEEI_01049 or HJCGBEEI_01511.
- lactose [extracellular space] <-> lactose [periplasm]. Lactose transport via diffusion (extracellular to periplasm), encoded by HJCGBEEI_00304 or HJCGBEEI_01049 or HJCGBEEI_01511 or HJCGBEEI_02371.
- L-leucine zwitterion [extracellular space] <-> L-leucine zwitterion [periplasm]. L-leucine transport via diffusion (extracellular to periplasm), encoded by HJCGBEEI_00304 or HJCGBEEI_01049 or HJCGBEEI_01511 or HJCGBEEI_02371.
- L-lysinium(1+) [extracellular space] <-> L-lysinium(1+) [periplasm]. L-lysine transport via diffusion (extracellular to periplasm), encoded by HJCGBEEI_00304 or HJCGBEEI_01049 or HJCGBEEI_01511 or HJCGBEEI_02371.
- L-lyxopyranose [extracellular space] <-> L-lyxopyranose [periplasm]. L-Lyxose transport via diffusion (extracellular to periplasm), encoded by HJCGBEEI_00304 or HJCGBEEI_01049 or HJCGBEEI_01511 or HJCGBEEI_02371.
- D-mannopyranose [extracellular space] <-> D-mannopyranose [periplasm]. D-mannose transport via diffusion (extracellular to periplasm), encoded by HJCGBEEI_00304 or HJCGBEEI_01049 or HJCGBEEI_01511 or HJCGBEEI_02371.
- alpha-D-mannose 6-phosphate(2-) [extracellular space] <-> alpha-D-mannose 6-phosphate(2-) [periplasm]. Mannose 6-phosphate transport via diffusion (extracellular to periplasm), encoded by HJCGBEEI_02371 or HJCGBEEI_00304 or HJCGBEEI_01049 or HJCGBEEI_01511.
- melibiose [extracellular space] <-> melibiose [periplasm]. melibiose transport via diffusion (extracellular to periplasm), encoded by HJCGBEEI_00304 or HJCGBEEI_01049 or HJCGBEEI_01511 or HJCGBEEI_02371.
- dimethyl sulfoxide [extracellular space] <-> dimethyl sulfoxide [periplasm]. Dimethyl sulfoxide transport via diffusion (extracellular to periplasm), encoded by HJCGBEEI_00304 or HJCGBEEI_01049 or HJCGBEEI_01511 or HJCGBEEI_02371.
- beta-D-fructofuranose [extracellular space] <-> beta-D-fructofuranose [periplasm]. D-fructose transport via diffusion (extracellular to periplasm), encoded by HJCGBEEI_00304 or HJCGBEEI_01049 or HJCGBEEI_01511 or HJCGBEEI_02371.
- alpha-L-fucose [extracellular space] <-> alpha-L-fucose [periplasm]. L-fucose transport via diffusion (extracellular to periplasm), encoded by HJCGBEEI_00304 or HJCGBEEI_01049 or HJCGBEEI_01511 or HJCGBEEI_02371.
- fumarate(2-) [extracellular space] <-> fumarate(2-) [periplasm]. Fumarate transport via diffusion (extracellular to periplasm), encoded by HJCGBEEI_00304 or HJCGBEEI_01049 or HJCGBEEI_01511 or HJCGBEEI_02371.
- iron(2+) [extracellular space] <-> iron(2+) [periplasm]. iron (II) transport via diffusion (extracellular to periplasm), encoded by HJCGBEEI_01511 or HJCGBEEI_02371 or HJCGBEEI_00304 or HJCGBEEI_01049.
- NMN(-) [extracellular space] <-> NMN(-) [periplasm]. NMN transport via diffusion (extracellular to periplasm), encoded by HJCGBEEI_00304 or HJCGBEEI_01049 or HJCGBEEI_01511 or HJCGBEEI_02371.
- nitrite [extracellular space] <-> nitrite [periplasm]. nitrite transport via diffusion (extracellular to periplasm), encoded by HJCGBEEI_00304 or HJCGBEEI_01049 or HJCGBEEI_01511 or HJCGBEEI_02371.
- 2',3'-cyclic AMP(1-) [extracellular space] <-> 2',3'-cyclic AMP(1-) [periplasm]. 23cAMP transport via diffusion (extracellular to periplasm), encoded by HJCGBEEI_00304 or HJCGBEEI_01049 or HJCGBEEI_01511 or HJCGBEEI_02371.
- 2',3'-cyclic CMP(1-) [extracellular space] <-> 2',3'-cyclic CMP(1-) [periplasm]. 23cCMP transport via diffusion (extracellular to periplasm), encoded by HJCGBEEI_00304 or HJCGBEEI_01049 or HJCGBEEI_01511 or HJCGBEEI_02371.
- 2',3'-cyclic UMP(1-) [extracellular space] <-> 2',3'-cyclic UMP(1-) [periplasm]. 23cUMP transport via diffusion (extracellular to periplasm), encoded by HJCGBEEI_00304 or HJCGBEEI_01049 or HJCGBEEI_01511 or HJCGBEEI_02371.
- 2',3'-cyclic GMP(1-) [extracellular space] <-> 2',3'-cyclic GMP(1-) [periplasm]. 23cGMP transport via diffusion (extracellular to periplasm), encoded by HJCGBEEI_00304 or HJCGBEEI_01049 or HJCGBEEI_01511 or HJCGBEEI_02371.
- 3'-AMP(2-) [extracellular space] <-> 3'-AMP(2-) [periplasm]. 3AMP transport via diffusion (extracellular to periplasm), encoded by HJCGBEEI_00304 or HJCGBEEI_01049 or HJCGBEEI_01511 or HJCGBEEI_02371.
- 3'-CMP(2-) [extracellular space] <-> 3'-CMP(2-) [periplasm]. 3CMP transport via diffusion (extracellular to periplasm), encoded by HJCGBEEI_00304 or HJCGBEEI_01049 or HJCGBEEI_01511 or HJCGBEEI_02371.
- GDP(3-) [extracellular space] <-> GDP(3-) [periplasm]. GDP transport via diffusion (extracellular to periplasm), encoded by HJCGBEEI_01049 or HJCGBEEI_01511 or HJCGBEEI_02371 or HJCGBEEI_00304.
- trimethylammonium [extracellular space] <-> trimethylammonium [periplasm]. Trimethylamine transport via diffusion (extracellular to periplasm), encoded by HJCGBEEI_00304 or HJCGBEEI_01049 or HJCGBEEI_01511 or HJCGBEEI_02371.
- trimethylamine N-oxide [extracellular space] <-> trimethylamine N-oxide [periplasm]. Trimethylamine N-oxide transport via diffusion (extracellular to periplasm), encoded by HJCGBEEI_00304 or HJCGBEEI_01049 or HJCGBEEI_01511 or HJCGBEEI_02371.
- alpha,alpha-trehalose [extracellular space] <-> alpha,alpha-trehalose [periplasm]. trehalose transport via diffusion (extracellular to periplasm), encoded by HJCGBEEI_00304 or HJCGBEEI_01049 or HJCGBEEI_01511 or HJCGBEEI_02371.
- L-tryptophan zwitterion [extracellular space] <-> L-tryptophan zwitterion [periplasm]. L-tryptophan transport via diffusion (extracellular to periplasm), encoded by HJCGBEEI_00304 or HJCGBEEI_01049 or HJCGBEEI_01511 or HJCGBEEI_02371.
- (R)-pantothenate [extracellular space] <-> (R)-pantothenate [periplasm]. Pantothenate transport via diffusion (extracellular to periplasm), encoded by HJCGBEEI_00304 or HJCGBEEI_01049 or HJCGBEEI_01511 or HJCGBEEI_02371.
- Thiosulfate [extracellular space] <-> Thiosulfate [periplasm]. Thiosulfate transport via diffusion (extracellular to periplasm), encoded by HJCGBEEI_00304 or HJCGBEEI_01049 or HJCGBEEI_01511 or HJCGBEEI_02371.
- L-tyrosine [extracellular space] <-> L-tyrosine [periplasm]. L-tyrosine transport via diffusion (extracellular to periplasm), encoded by HJCGBEEI_00304 or HJCGBEEI_01049 or HJCGBEEI_01511 or HJCGBEEI_02371.
- uracil [extracellular space] <-> uracil [periplasm]. uracil transport via diffusion (extracellular to periplasm), encoded by HJCGBEEI_00304 or HJCGBEEI_01049 or HJCGBEEI_01511 or HJCGBEEI_02371.
- carbamimidic acid [extracellular space] <-> carbamimidic acid [periplasm]. Urea transport via diffusion (extracellular to periplasm), encoded by HJCGBEEI_00304 or HJCGBEEI_01049 or HJCGBEEI_01511 or HJCGBEEI_02371.
- ethanesulfonate [extracellular space] <-> ethanesulfonate [periplasm]. ethanesulfonate transport via diffusion (extracellular to periplasm), encoded by HJCGBEEI_00304 or HJCGBEEI_01049 or HJCGBEEI_01511 or HJCGBEEI_02371.
- butane-1-sulfonate [extracellular space] <-> butane-1-sulfonate [periplasm]. butanesulfonate transport via diffusion (extracellular to periplasm), encoded by HJCGBEEI_00304 or HJCGBEEI_01049 or HJCGBEEI_01511 or HJCGBEEI_02371.
- (R)-lipoic acid [extracellular space] <-> (R)-lipoic acid [periplasm]. lipoate transport via diffusion (extracellular to periplasm), encoded by HJCGBEEI_01511 or HJCGBEEI_02371 or HJCGBEEI_01049 or HJCGBEEI_00304.
- L-valine zwitterion [extracellular space] <-> L-valine zwitterion [periplasm]. L-valine transport via diffusion (extracellular to periplasm), encoded by HJCGBEEI_00304 or HJCGBEEI_01049 or HJCGBEEI_01511 or HJCGBEEI_02371.
- 7H-xanthine [extracellular space] <-> 7H-xanthine [periplasm]. xanthine transport via diffusion (extracellular to periplasm), encoded by HJCGBEEI_00304 or HJCGBEEI_01049 or HJCGBEEI_01511 or HJCGBEEI_02371.
- D-xylopyranose [extracellular space] <-> D-xylopyranose [periplasm]. D-xylose transport via diffusion (extracellular to periplasm), encoded by HJCGBEEI_00304 or HJCGBEEI_01049 or HJCGBEEI_01511 or HJCGBEEI_02371.
- 3-phenylpropionate [extracellular space] <-> 3-phenylpropionate [periplasm]. 3-phenylpropionate transport via diffusion (extracellular to periplasm), encoded by HJCGBEEI_00304 or HJCGBEEI_01049 or HJCGBEEI_01511 or HJCGBEEI_02371.
- gamma-aminobutyric acid [extracellular space] <-> gamma-aminobutyric acid [periplasm]. 4-aminobutyrate transport via diffusion (extracellular to periplasm), encoded by HJCGBEEI_00304 or HJCGBEEI_01049 or HJCGBEEI_01511 or HJCGBEEI_02371.
- hydrogenphosphite [extracellular space] <-> hydrogenphosphite [periplasm]. Phosphonate transport via diffusion (extracellular to periplasm), encoded by HJCGBEEI_00304 or HJCGBEEI_01049 or HJCGBEEI_01511 or HJCGBEEI_02371.
- beta-D-galactose [extracellular space] <-> beta-D-galactose [periplasm]. beta D-galactose transport via diffusion (extracellular to periplasm), encoded by HJCGBEEI_02371 or HJCGBEEI_00304 or HJCGBEEI_01049 or HJCGBEEI_01511.
- 1,4-butanediammonium [extracellular space] <-> 1,4-butanediammonium [periplasm]. putrescine transport via diffusion (extracellular to periplasm), encoded by HJCGBEEI_00304 or HJCGBEEI_01049 or HJCGBEEI_01511 or HJCGBEEI_02371.
- pyruvate [extracellular space] <-> pyruvate [periplasm]. pyruvate transport via diffusion (extracellular to periplasm), encoded by HJCGBEEI_00304 or HJCGBEEI_01049 or HJCGBEEI_01511 or HJCGBEEI_02371.
- sulfonatoacetate [extracellular space] <-> sulfonatoacetate [periplasm]. sulfoaceate transport via diffusion (extracellular to periplasm), encoded by HJCGBEEI_01511 or HJCGBEEI_02371 or HJCGBEEI_00304 or HJCGBEEI_01049.
- D-serine [extracellular space] <-> D-serine [periplasm]. D-serine transport via diffusion (extracellular to periplasm), encoded by HJCGBEEI_00304 or HJCGBEEI_01049 or HJCGBEEI_01511 or HJCGBEEI_02371.
- L-serine [extracellular space] <-> L-serine [periplasm]. L-serine transport via diffusion (extracellular to periplasm), encoded by HJCGBEEI_00304 or HJCGBEEI_01049 or HJCGBEEI_01511 or HJCGBEEI_02371.
- nitric oxide [extracellular space] <-> nitric oxide [periplasm]. nitric oxide transport via diffusion (extracellular to periplasm), encoded by HJCGBEEI_00304 or HJCGBEEI_01049 or HJCGBEEI_01511 or HJCGBEEI_02371.
- dinitrogen oxide [extracellular space] <-> dinitrogen oxide [periplasm]. nitrious oxide transport via diffusion (extracellular to periplasm), encoded by HJCGBEEI_00304 or HJCGBEEI_01049 or HJCGBEEI_01511 or HJCGBEEI_02371.
- 2-phenylethanaminium [extracellular space] <-> 2-phenylethanaminium [periplasm]. phenethylamine transport via diffusion (extracellular to periplasm), encoded by HJCGBEEI_00304 or HJCGBEEI_01049 or HJCGBEEI_01511 or HJCGBEEI_02371.
- phenylacetaldehyde [extracellular space] <-> phenylacetaldehyde [periplasm]. phenethylacetaldehyde transport via diffusion (extracellular to periplasm), encoded by HJCGBEEI_00304 or HJCGBEEI_01049 or HJCGBEEI_01511 or HJCGBEEI_02371.
- N-acetyl-alpha-D-galactosamine 1-phosphate(2-) [extracellular space] <-> N-acetyl-alpha-D-galactosamine 1-phosphate(2-) [periplasm]. N-acetyl-D-galactosamine 1-phosphate transport via diffusion (extracellular to periplasm), encoded by HJCGBEEI_00304 or HJCGBEEI_01049 or HJCGBEEI_01511 or HJCGBEEI_02371.
- N-acetyl-alpha-D-galactosamine [extracellular space] <-> N-acetyl-alpha-D-galactosamine [periplasm]. N-acetyl-D-galactosamine transport via diffusion (extracellular to periplasm), encoded by HJCGBEEI_00304 or HJCGBEEI_01049 or HJCGBEEI_01511 or HJCGBEEI_02371.
- 1-phosphonato-alpha-D-glucuronate(3-) [extracellular space] <-> 1-phosphonato-alpha-D-glucuronate(3-) [periplasm]. D-glucuronate 1-phosphate transport via diffusion (extracellular to periplasm), encoded by HJCGBEEI_00304 or HJCGBEEI_01049 or HJCGBEEI_01511 or HJCGBEEI_02371.
- UDP-alpha-D-glucuronate(3-) [extracellular space] <-> UDP-alpha-D-glucuronate(3-) [periplasm]. UDP-D-glucuronate transport via diffusion (extracellular to periplasm), encoded by HJCGBEEI_00304 or HJCGBEEI_01049 or HJCGBEEI_01511 or HJCGBEEI_02371.
- isethionate [extracellular space] <-> isethionate [periplasm]. isethionate transport via diffusion (extracellular to periplasm), encoded by HJCGBEEI_00304 or HJCGBEEI_01049 or HJCGBEEI_01511 or HJCGBEEI_02371.
- UDP-alpha-D-glucose(2-) [extracellular space] <-> UDP-alpha-D-glucose(2-) [periplasm]. UDPglucose transport via diffusion (extracellular to periplasm), encoded by HJCGBEEI_00304 or HJCGBEEI_01049 or HJCGBEEI_01511 or HJCGBEEI_02371.
- UDP-alpha-D-galactose(2-) [extracellular space] <-> UDP-alpha-D-galactose(2-) [periplasm]. UDPgalactose transport via diffusion (extracellular to periplasm), encoded by HJCGBEEI_01049 or HJCGBEEI_01511 or HJCGBEEI_02371 or HJCGBEEI_00304.
- N-acetyl-alpha-D-glucosamine 1-phosphate(2-) [extracellular space] <-> N-acetyl-alpha-D-glucosamine 1-phosphate(2-) [periplasm]. N-acetyl-D-glucosamine 1-phosphate transport via diffusion (extracellular to periplasm), encoded by HJCGBEEI_00304 or HJCGBEEI_01049 or HJCGBEEI_01511 or HJCGBEEI_02371.
- UDP-N-acetyl-alpha-D-glucosamine(2-) [extracellular space] <-> UDP-N-acetyl-alpha-D-glucosamine(2-) [periplasm]. UDP-N-acetyl-D-glucosamine transport via diffusion (extracellular to periplasm), encoded by HJCGBEEI_00304 or HJCGBEEI_01049 or HJCGBEEI_01511 or HJCGBEEI_02371.
- UDP-N-acetyl-alpha-D-galactosamine(2-) [extracellular space] <-> UDP-N-acetyl-alpha-D-galactosamine(2-) [periplasm]. UDP-N-acetyl-D-galactosamine transport via diffusion (extracellular to periplasm), encoded by HJCGBEEI_00304 or HJCGBEEI_01049 or HJCGBEEI_01511 or HJCGBEEI_02371.
- hydrogen cyanide [extracellular space] <-> hydrogen cyanide [periplasm]. Cyanide transport via diffusion (extracellular to periplasm), encoded by HJCGBEEI_00304 or HJCGBEEI_01049 or HJCGBEEI_01511 or HJCGBEEI_02371.
- sulfite [extracellular space] <-> sulfite [periplasm]. sulfite transport via diffusion (extracellular to periplasm), encoded by HJCGBEEI_00304 or HJCGBEEI_01049 or HJCGBEEI_01511 or HJCGBEEI_02371.
- thiocyanate [extracellular space] <-> thiocyanate [periplasm]. Thiocyanate transport via diffusion (extracellular to periplasm), encoded by HJCGBEEI_00304 or HJCGBEEI_01049 or HJCGBEEI_01511 or HJCGBEEI_02371.
- L-methionine (S)-S-oxide [extracellular space] <-> L-methionine (S)-S-oxide [periplasm]. L-methionine S-oxide diffusion (extracellular), encoded by HJCGBEEI_00304 or HJCGBEEI_01049 or HJCGBEEI_01511 or HJCGBEEI_02371.
- L-methionine (R)-S-oxide [extracellular space] <-> L-methionine (R)-S-oxide [periplasm]. L-methionine R-oxide diffusion (extracellular), encoded by HJCGBEEI_00304 or HJCGBEEI_01049 or HJCGBEEI_01511 or HJCGBEEI_02371.
- 3'-UMP(2-) [extracellular space] <-> 3'-UMP(2-) [periplasm]. 3UMP transport via diffusion (extracellular to periplasm), encoded by HJCGBEEI_00304 or HJCGBEEI_01049 or HJCGBEEI_01511 or HJCGBEEI_02371.
- methanesulfonate [extracellular space] <-> methanesulfonate [periplasm]. methanesulfonate transport via diffusion (extracellular to periplasm), encoded by HJCGBEEI_00304 or HJCGBEEI_01049 or HJCGBEEI_01511 or HJCGBEEI_02371.
- guanosine 3'-monophosphate(2-) [extracellular space] <-> guanosine 3'-monophosphate(2-) [periplasm]. 3GMP transport via diffusion (extracellular to periplasm), encoded by HJCGBEEI_00304 or HJCGBEEI_01049 or HJCGBEEI_01511 or HJCGBEEI_02371.
- sulfate [extracellular space] <-> sulfate [periplasm]. sulfate transport via diffusion (extracellular to periplasm), encoded by HJCGBEEI_00304 or HJCGBEEI_01049 or HJCGBEEI_01511 or HJCGBEEI_02371.
- dopaminium(1+) [extracellular space] <-> dopaminium(1+) [periplasm]. dopamine transport via diffusion (extracellular to periplasm), encoded by HJCGBEEI_00304 or HJCGBEEI_01049 or HJCGBEEI_01511 or HJCGBEEI_02371.
- (4-hydroxyphenyl)acetaldehyde [extracellular space] <-> (4-hydroxyphenyl)acetaldehyde [periplasm]. 4-hydroxyphenylacetaldehyde transport via diffusion (extracellular to periplasm), encoded by HJCGBEEI_00304 or HJCGBEEI_01049 or HJCGBEEI_01511 or HJCGBEEI_02371.
- spermidine(3+) [extracellular space] <-> spermidine(3+) [periplasm]. spermidine transport via diffusion (extracellular to periplasm), encoded by HJCGBEEI_02371 or HJCGBEEI_00304 or HJCGBEEI_01049 or HJCGBEEI_01511.
- ethanolaminium(1+) [extracellular space] <-> ethanolaminium(1+) [periplasm]. ethanolamine transport via diffusion (extracellular), encoded by HJCGBEEI_00304 or HJCGBEEI_01049 or HJCGBEEI_01511 or HJCGBEEI_02371.
- sn-glycero-3-phosphoserine(1-) [extracellular space] <-> sn-glycero-3-phosphoserine(1-) [periplasm]. glycerophosphserine transport via diffusion (extracellular to periplasm), encoded by HJCGBEEI_00304 or HJCGBEEI_01049 or HJCGBEEI_01511 or HJCGBEEI_02371.
- succinate(2-) [extracellular space] <-> succinate(2-) [periplasm]. succinate transport via diffusion (extracellular to periplasm), encoded by HJCGBEEI_00304 or HJCGBEEI_01049 or HJCGBEEI_01511 or HJCGBEEI_02371.
- sucrose [extracellular space] <-> sucrose [periplasm]. sucrose transport transport via diffusion (extracellular to periplasm), encoded by HJCGBEEI_00304 or HJCGBEEI_01049 or HJCGBEEI_01511 or HJCGBEEI_02371.
- glycerol 2-phosphate(2-) [extracellular space] <-> glycerol 2-phosphate(2-) [periplasm]. Glycerol-2-phosphate transport via diffusion (extracellular to periplasm), encoded by HJCGBEEI_00304 or HJCGBEEI_01049 or HJCGBEEI_01511 or HJCGBEEI_02371.
- O-phosphonato-L-serine(2-) [extracellular space] <-> O-phosphonato-L-serine(2-) [periplasm]. phospho-L-serine transport via diffusion (extracellular to periplasm), encoded by HJCGBEEI_00304 or HJCGBEEI_01049 or HJCGBEEI_01511 or HJCGBEEI_02371.
- L-tartrate(2-) [extracellular space] <-> L-tartrate(2-) [periplasm]. Tartrate transport via diffusion (extracellular to periplasm), encoded by HJCGBEEI_00304 or HJCGBEEI_01049 or HJCGBEEI_01511 or HJCGBEEI_02371.
- D-ribofuranose 5-phosphate(2-) [extracellular space] <-> D-ribofuranose 5-phosphate(2-) [periplasm]. Ribose 5-phosphate transport via diffusion (extracellular to periplasm), encoded by HJCGBEEI_00304 or HJCGBEEI_01049 or HJCGBEEI_01511 or HJCGBEEI_02371.
- O-phosphonato-L-threonine(2-) [extracellular space] <-> O-phosphonato-L-threonine(2-) [periplasm]. phospho-L-threonine transport via diffusion (extracellular to periplasm), encoded by HJCGBEEI_00304 or HJCGBEEI_01049 or HJCGBEEI_01511 or HJCGBEEI_02371.
- O(4)-phosphonatotyrosine(2-) [extracellular space] <-> O(4)-phosphonatotyrosine(2-) [periplasm]. phopho-L-tyrosine transport via diffusion (extracellular to periplasm), encoded by HJCGBEEI_00304 or HJCGBEEI_01049 or HJCGBEEI_01511 or HJCGBEEI_02371.
- taurine [extracellular space] <-> taurine [periplasm]. taurine transport via diffusion (extracellular to periplasm), encoded by HJCGBEEI_00304 or HJCGBEEI_01049 or HJCGBEEI_01511 or HJCGBEEI_02371.
- L-threonine zwitterion [extracellular space] <-> L-threonine zwitterion [periplasm]. L-threonine transport via diffusion (extracellular to periplasm), encoded by HJCGBEEI_00304 or HJCGBEEI_01049 or HJCGBEEI_01511 or HJCGBEEI_02371.
- thymidine [extracellular space] <-> thymidine [periplasm]. thymidine transport via diffusion (extracellular to periplasm), encoded by HJCGBEEI_00304 or HJCGBEEI_01049 or HJCGBEEI_01511 or HJCGBEEI_02371.
- citrate(3-) [extracellular space] <-> citrate(3-) [periplasm]. citrate transport via diffusion (extracellular to periplasm), encoded by HJCGBEEI_00304 or HJCGBEEI_01049 or HJCGBEEI_01511 or HJCGBEEI_02371.
- N-acetyl-D-glucosamine [extracellular space] <-> N-acetyl-D-glucosamine [periplasm]. N-Acetyl-D-glucosamine transport via diffusion (extracellular to periplasm), encoded by HJCGBEEI_00304 or HJCGBEEI_01049 or HJCGBEEI_01511 or HJCGBEEI_02371.
- D-Methionine [extracellular space] <-> D-Methionine [periplasm]. D-methionine transport via diffusion (extracellular to periplasm), encoded by HJCGBEEI_00304 or HJCGBEEI_01049 or HJCGBEEI_01511 or HJCGBEEI_02371.